One subsystem of bin3.mdl (vicru93/Community-scale-metabolic-modelling-in-AD), a genome-scale metabolic model of an organism or community that the file does not name: 4 reactions and 2 genes.
The model file names no subsystems; reactions are grouped by the subsystem or pathway that their identifiers have in BiGG, VMH, KEGG or MetaCyc, so a group may be only a fragment of its pathway.

1. NMN permease (periplasm)
   Nicotinamide ribonucleotide [extracellular space] <=> Nicotinamide ribonucleotide [cytosol]
   Genes: Clostridiales_bacterium.CDS.87_mRNA and Clostridiales_bacterium.CDS.87
   MetaNetX MNXR101972

2. h2s transport (periplasm)
   H2S [cytosol] <=> H2S [extracellular space]
   MetaNetX MNXR100494

3. sulfite transport via diffusion (extracellular to periplasm)
   Sulfite [cytosol] <=> Sulfite [extracellular space]
   MetaNetX MNXR104460

4. thiosulfate transport via diffusion (extracellular to periplasm)
   H2S2O3 [cytosol] <=> H2S2O3 [extracellular space]
   MetaNetX MNXR104966

Subsystem: Transport, Outer Membrane Porin